Cardiolipin Biosynthesis CL(8:0/13:0/18:2(9Z,11Z)/21:0) (SMP0668982)

Organism: Rattus norvegicus
Category: Metabolite Pathway / Metabolic
Propagated by homology from SMP0227663

Summary:
Cardiolipin (CL) is an important component of the inner mitochondrial membrane where it constitutes about 20% of the total lipid composition. It is essential for the optimal function of numerous enzymes that are involved in mitochondrial energy metabolism (Wikipedia). Cardiolipin biosynthesis occurs mainly in the mitochondria, but there also exists an alternative synthesis route for CDP-diacylglycerol that takes place in the endoplasmic reticulum. This second route may supplement this pathway. All membrane-localized enzymes are coloured dark green in the image. First, dihydroxyacetone phosphate (or glycerone phosphate) from glycolysis is used by the cytosolic enzyme glycerol-3-phosphate dehydrogenase [NAD(+)] to synthesize sn-glycerol 3-phosphate. Second, the mitochondrial outer membrane enzyme glycerol-3-phosphate acyltransferase esterifies an acyl-group to the sn-1 position of sn-glycerol 3-phosphate to form 1-acyl-sn-glycerol 3-phosphate (lysophosphatidic acid or LPA). Third, the enzyme 1-acyl-sn-glycerol-3-phosphate acyltransferase converts LPA into phosphatidic acid (PA or 1,2-diacyl-sn-glycerol 3-phosphate) by esterifying an acyl-group to the sn-2 position of the glycerol backbone. PA is then transferred to the inner mitochondrial membrane to continue cardiolipin synthesis. Fourth, magnesium-dependent phosphatidate cytidylyltransferase catalyzes the conversion of PA into CDP-diacylglycerol. Fifth, CDP-diacylglycerol--glycerol-3-phosphate 3-phosphatidyltransferase synthesizes phosphatidylglycerophosphate (PGP). Sixth, phosphatidylglycerophosphatase and protein-tyrosine phosphatase dephosphorylates PGP to form phosphatidylglycerol (PG). Last, cardiolipin synthase catalyzes the synthesis of cardiolipin by transferring a phosphatidyl group from a second CDP-diacylglycerol to PG. It requires a divalent metal cation cofactor.

References:
PMID 15057822, PMID 22673903, PMID 15489334, PMID 15632090